Pseudomonas_aeruginosa_KBase_DEMETER (hzauzqy/Exogenous-Nutrients): Glycine, serine, alanine, and threonine metabolism
Organism: Pseudomonas aeruginosa
26 reactions and 52 genes.

- ammonioacetone + H2O + O2 -> Hydrogen peroxide + methylglyoxal + Ammonium in the cytosol. Aminoacetone:Oxygen Oxidoreductase (Deaminating) (Flavin-Containing) (EC 1.4.3.21, 1.4.3.4, 1.4.3.6), encoded by Pseudomonas_paraeruginosa_ATCC_9027.fna_assembly.RAST.CDS.5794.
- L-aspartate + ATP -> 4-Phospho-L-aspartate + ADP in the cytosol. aspartate kinase, irreversible, encoded by Pseudomonas_paraeruginosa_ATCC_9027.fna_assembly.RAST.CDS.4987.
- L-Aspartate 4-semialdehyde + NADP+ + phosphate <-> 4-Phospho-L-aspartate + H+ + NADPH in the cytosol. aspartate-semialdehyde dehydrogenase (EC 1.2.1.11), encoded by Pseudomonas_paraeruginosa_ATCC_9027.fna_assembly.RAST.CDS.5343 or Pseudomonas_paraeruginosa_ATCC_9027.fna_assembly.RAST.CDS.4142.
- Choline sulfate + H2O -> Choline + H+ + sulfate in the cytosol. Choline sulfate sulfohydrolase (EC 3.1.6.6), encoded by Pseudomonas_paraeruginosa_ATCC_9027.fna_assembly.RAST.CDS.4691.
- Choline + NAD+ -> betaine aldehyde + H+ + NADH in the cytosol. choline dehydrogenase (EC 1.1.1, 1.1.1.1), encoded by Pseudomonas_paraeruginosa_ATCC_9027.fna_assembly.RAST.CDS.3095 or Pseudomonas_paraeruginosa_ATCC_9027.fna_assembly.RAST.CDS.4881 or Pseudomonas_paraeruginosa_ATCC_9027.fna_assembly.RAST.CDS.474 or Pseudomonas_paraeruginosa_ATCC_9027.fna_assembly.RAST.CDS.288 or Pseudomonas_paraeruginosa_ATCC_9027.fna_assembly.RAST.CDS.2777 or Pseudomonas_paraeruginosa_ATCC_9027.fna_assembly.RAST.CDS.2055.
- betaine aldehyde + H2O + NAD+ -> glycine betaine + 2 H+ + NADH in the cytosol. betaine-aldehyde dehydrogenase (EC 1.2.1.8), encoded by Pseudomonas_paraeruginosa_ATCC_9027.fna_assembly.RAST.CDS.3096.
- betaine aldehyde + H2O + NADP+ -> glycine betaine + 2 H+ + NADPH in the cytosol. betaine-aldehyde dehydrogenase (EC 1.2.1.8), encoded by Pseudomonas_paraeruginosa_ATCC_9027.fna_assembly.RAST.CDS.3096.
- O2 + D-proline -> 1-pyrroline-2-carboxylate + Hydrogen peroxide + H+ in the cytosol. pro-D[c]:oxygen oxidoreductase (deaminating), encoded by Pseudomonas_paraeruginosa_ATCC_9027.fna_assembly.RAST.CDS.3307.
- H+ + 3-hydroxypyruvate + NADH <-> D-glycerate + NAD+ in the cytosol. glycerate dehydrogenase, encoded by Pseudomonas_paraeruginosa_ATCC_9027.fna_assembly.RAST.CDS.1799 or Pseudomonas_paraeruginosa_ATCC_9027.fna_assembly.RAST.CDS.2785.
- H+ + 3-hydroxypyruvate + NADPH <-> D-glycerate + NADP+ in the cytosol. Glycerate dehydrogenase (NADP), encoded by Pseudomonas_paraeruginosa_ATCC_9027.fna_assembly.RAST.CDS.1799.
- L-homoserine + NAD+ <-> L-Aspartate 4-semialdehyde + H+ + NADH in the cytosol. homoserine dehydrogenase (NADH), encoded by Pseudomonas_paraeruginosa_ATCC_9027.fna_assembly.RAST.CDS.4353.
- L-homoserine + NADP+ <-> L-Aspartate 4-semialdehyde + H+ + NADPH in the cytosol. homoserine dehydrogenase (NADPH) (EC 1.1.1.3), encoded by Pseudomonas_paraeruginosa_ATCC_9027.fna_assembly.RAST.CDS.4353.
- ATP + L-homoserine -> ADP + H+ + O-phosphonato-L-homoserine(2-) in the cytosol. homoserine kinase (EC 2.7.1.39), encoded by Pseudomonas_paraeruginosa_ATCC_9027.fna_assembly.RAST.CDS.4802 or Pseudomonas_paraeruginosa_ATCC_9027.fna_assembly.RAST.CDS.2360.
- H2O + O-phosphonato-L-homoserine(2-) -> phosphate + L-threonine in the cytosol. Threonine Synthase (EC 4.2.3.1), encoded by Pseudomonas_paraeruginosa_ATCC_9027.fna_assembly.RAST.CDS.4354.
- L-threonine <-> Acetaldehyde + Glycine in the cytosol. Threonine Aldolase, encoded by Pseudomonas_paraeruginosa_ATCC_9027.fna_assembly.RAST.CDS.3138 or Pseudomonas_paraeruginosa_ATCC_9027.fna_assembly.RAST.CDS.4989.
- Glycine + H+ + Lipoylprotein -> S-Aminomethyldihydrolipoylprotein + CO2 in the cytosol. glycine-cleavage complex (EC 1.4.4.2), encoded by Pseudomonas_paraeruginosa_ATCC_9027.fna_assembly.RAST.CDS.3749 or Pseudomonas_paraeruginosa_ATCC_9027.fna_assembly.RAST.CDS.3748 or Pseudomonas_paraeruginosa_ATCC_9027.fna_assembly.RAST.CDS.894.
- S-Aminomethyldihydrolipoylprotein + 5,6,7,8-Tetrahydrofolate -> Dihydrolipolprotein + 5,10-Methylenetetrahydrofolate + Ammonium in the cytosol. glycine cleavage complex (EC 2.1.2.10), encoded by (Pseudomonas_paraeruginosa_ATCC_9027.fna_assembly.RAST.CDS.3750 or Pseudomonas_paraeruginosa_ATCC_9027.fna_assembly.RAST.CDS.893) and (Pseudomonas_paraeruginosa_ATCC_9027.fna_assembly.RAST.CDS.892 or Pseudomonas_paraeruginosa_ATCC_9027.fna_assembly.RAST.CDS.1942).
- Dihydrolipolprotein + NAD+ -> H+ + Lipoylprotein + NADH in the cytosol. glycine-cleavage complex (EC 1.8.1.4), encoded by Pseudomonas_paraeruginosa_ATCC_9027.fna_assembly.RAST.CDS.3819 or Pseudomonas_paraeruginosa_ATCC_9027.fna_assembly.RAST.CDS.1176 or Pseudomonas_paraeruginosa_ATCC_9027.fna_assembly.RAST.CDS.1175.
- L-serine + 5,6,7,8-Tetrahydrofolate <-> Glycine + H2O + 5,10-Methylenetetrahydrofolate in the cytosol. Glycine Hydroxymethyltransferase, Reversible (EC 2.1.2.1), encoded by Pseudomonas_paraeruginosa_ATCC_9027.fna_assembly.RAST.CDS.4894 or Pseudomonas_paraeruginosa_ATCC_9027.fna_assembly.RAST.CDS.1944 or Pseudomonas_paraeruginosa_ATCC_9027.fna_assembly.RAST.CDS.3747 or Pseudomonas_paraeruginosa_ATCC_9027.fna_assembly.RAST.CDS.3140 or Pseudomonas_paraeruginosa_ATCC_9027.fna_assembly.RAST.CDS.2629 or Pseudomonas_paraeruginosa_ATCC_9027.fna_assembly.RAST.CDS.4219.
- L-threonine -> 2-Oxobutanoate + Ammonium in the cytosol. L-Threonine Deaminase (EC 4.3.1.19), encoded by Pseudomonas_paraeruginosa_ATCC_9027.fna_assembly.RAST.CDS.670 or Pseudomonas_paraeruginosa_ATCC_9027.fna_assembly.RAST.CDS.3247.
- 3-Phospho-D-glycerate + NAD+ <-> 3-phosphonatooxypyruvate(3-) + H+ + NADH in the cytosol. 3-Phospho-D-glycerateNAD+ 2-oxidoreductase, encoded by Pseudomonas_paraeruginosa_ATCC_9027.fna_assembly.RAST.CDS.3278 or Pseudomonas_paraeruginosa_ATCC_9027.fna_assembly.RAST.CDS.656.
- 3-phosphonatooxypyruvate(3-) + L-glutamate -> 2-Oxoglutarate + O-Phospho-L-serine in the cytosol. Phosphoserine Transaminase (EC 2.6.1.52), encoded by Pseudomonas_paraeruginosa_ATCC_9027.fna_assembly.RAST.CDS.4189.
- H2O + O-Phospho-L-serine -> phosphate + L-serine in the cytosol. Phosphoserine Phosphatase (L-Serine) (EC 3.1.3.3), encoded by Pseudomonas_paraeruginosa_ATCC_9027.fna_assembly.RAST.CDS.5289 or Pseudomonas_paraeruginosa_ATCC_9027.fna_assembly.RAST.CDS.3414 or Pseudomonas_paraeruginosa_ATCC_9027.fna_assembly.RAST.CDS.2360 or Pseudomonas_paraeruginosa_ATCC_9027.fna_assembly.RAST.CDS.675 or Pseudomonas_paraeruginosa_ATCC_9027.fna_assembly.RAST.CDS.813 or Pseudomonas_paraeruginosa_ATCC_9027.fna_assembly.RAST.CDS.1311.
- H2O + O2 + Sarcosine -> formaldehyde + Glycine + Hydrogen peroxide in the cytosol. sarcosine oxidase (EC 1.5.3.1), encoded by Pseudomonas_paraeruginosa_ATCC_9027.fna_assembly.RAST.CDS.4892 or (Pseudomonas_paraeruginosa_ATCC_9027.fna_assembly.RAST.CDS.4891 and Pseudomonas_paraeruginosa_ATCC_9027.fna_assembly.RAST.CDS.4893) or Pseudomonas_paraeruginosa_ATCC_9027.fna_assembly.RAST.CDS.4890.
- D-serine -> Ammonium + Pyruvate in the cytosol. d_Serine deaminase (EC 4.3.1.18), encoded by Pseudomonas_paraeruginosa_ATCC_9027.fna_assembly.RAST.CDS.5382.
- L-Allo-threonine -> Acetaldehyde + Glycine in the cytosol. L-allo-Threonine Aldolase, encoded by Pseudomonas_paraeruginosa_ATCC_9027.fna_assembly.RAST.CDS.4989 or Pseudomonas_paraeruginosa_ATCC_9027.fna_assembly.RAST.CDS.3138.

Genes: Pseudomonas_paraeruginosa_ATCC_9027.fna_assembly.RAST.CDS.5794, Pseudomonas_paraeruginosa_ATCC_9027.fna_assembly.RAST.CDS.5343, Pseudomonas_paraeruginosa_ATCC_9027.fna_assembly.RAST.CDS.4142, Pseudomonas_paraeruginosa_ATCC_9027.fna_assembly.RAST.CDS.4987, Pseudomonas_paraeruginosa_ATCC_9027.fna_assembly.RAST.CDS.3096, Pseudomonas_paraeruginosa_ATCC_9027.fna_assembly.RAST.CDS.3095, Pseudomonas_paraeruginosa_ATCC_9027.fna_assembly.RAST.CDS.4881, Pseudomonas_paraeruginosa_ATCC_9027.fna_assembly.RAST.CDS.474, Pseudomonas_paraeruginosa_ATCC_9027.fna_assembly.RAST.CDS.288, Pseudomonas_paraeruginosa_ATCC_9027.fna_assembly.RAST.CDS.2777, Pseudomonas_paraeruginosa_ATCC_9027.fna_assembly.RAST.CDS.2055, Pseudomonas_paraeruginosa_ATCC_9027.fna_assembly.RAST.CDS.4691, Pseudomonas_paraeruginosa_ATCC_9027.fna_assembly.RAST.CDS.3307, Pseudomonas_paraeruginosa_ATCC_9027.fna_assembly.RAST.CDS.3749, Pseudomonas_paraeruginosa_ATCC_9027.fna_assembly.RAST.CDS.3748, Pseudomonas_paraeruginosa_ATCC_9027.fna_assembly.RAST.CDS.894, Pseudomonas_paraeruginosa_ATCC_9027.fna_assembly.RAST.CDS.3750, Pseudomonas_paraeruginosa_ATCC_9027.fna_assembly.RAST.CDS.893, Pseudomonas_paraeruginosa_ATCC_9027.fna_assembly.RAST.CDS.892, Pseudomonas_paraeruginosa_ATCC_9027.fna_assembly.RAST.CDS.1942, Pseudomonas_paraeruginosa_ATCC_9027.fna_assembly.RAST.CDS.3819, Pseudomonas_paraeruginosa_ATCC_9027.fna_assembly.RAST.CDS.1176, Pseudomonas_paraeruginosa_ATCC_9027.fna_assembly.RAST.CDS.1175, Pseudomonas_paraeruginosa_ATCC_9027.fna_assembly.RAST.CDS.4894, Pseudomonas_paraeruginosa_ATCC_9027.fna_assembly.RAST.CDS.1944, Pseudomonas_paraeruginosa_ATCC_9027.fna_assembly.RAST.CDS.3747, Pseudomonas_paraeruginosa_ATCC_9027.fna_assembly.RAST.CDS.3140, Pseudomonas_paraeruginosa_ATCC_9027.fna_assembly.RAST.CDS.2629, Pseudomonas_paraeruginosa_ATCC_9027.fna_assembly.RAST.CDS.4219, Pseudomonas_paraeruginosa_ATCC_9027.fna_assembly.RAST.CDS.1799, Pseudomonas_paraeruginosa_ATCC_9027.fna_assembly.RAST.CDS.2785, Pseudomonas_paraeruginosa_ATCC_9027.fna_assembly.RAST.CDS.4353, Pseudomonas_paraeruginosa_ATCC_9027.fna_assembly.RAST.CDS.4802, Pseudomonas_paraeruginosa_ATCC_9027.fna_assembly.RAST.CDS.2360, Pseudomonas_paraeruginosa_ATCC_9027.fna_assembly.RAST.CDS.3278, Pseudomonas_paraeruginosa_ATCC_9027.fna_assembly.RAST.CDS.656, Pseudomonas_paraeruginosa_ATCC_9027.fna_assembly.RAST.CDS.4189, Pseudomonas_paraeruginosa_ATCC_9027.fna_assembly.RAST.CDS.5289, Pseudomonas_paraeruginosa_ATCC_9027.fna_assembly.RAST.CDS.3414, Pseudomonas_paraeruginosa_ATCC_9027.fna_assembly.RAST.CDS.675, Pseudomonas_paraeruginosa_ATCC_9027.fna_assembly.RAST.CDS.813, Pseudomonas_paraeruginosa_ATCC_9027.fna_assembly.RAST.CDS.1311, Pseudomonas_paraeruginosa_ATCC_9027.fna_assembly.RAST.CDS.4892, Pseudomonas_paraeruginosa_ATCC_9027.fna_assembly.RAST.CDS.4891, Pseudomonas_paraeruginosa_ATCC_9027.fna_assembly.RAST.CDS.4893, Pseudomonas_paraeruginosa_ATCC_9027.fna_assembly.RAST.CDS.4890, Pseudomonas_paraeruginosa_ATCC_9027.fna_assembly.RAST.CDS.5382, Pseudomonas_paraeruginosa_ATCC_9027.fna_assembly.RAST.CDS.4989, Pseudomonas_paraeruginosa_ATCC_9027.fna_assembly.RAST.CDS.3138, Pseudomonas_paraeruginosa_ATCC_9027.fna_assembly.RAST.CDS.670, Pseudomonas_paraeruginosa_ATCC_9027.fna_assembly.RAST.CDS.3247, Pseudomonas_paraeruginosa_ATCC_9027.fna_assembly.RAST.CDS.4354